Methane metabolism in Coxiella burnetii CbuK_Q154
Subsystem of 434924.5 (emmamglass/PATHGENN), a genome-scale metabolic model of Coxiella burnetii CbuK_Q154. It holds 9 reactions and 12 genes.
The model file names no subsystems; reactions are grouped by the subsystem or pathway that their identifiers have in BiGG, VMH, KEGG or MetaCyc, so a group may be only a fragment of its pathway.
The model names genes by KEGG entries, such as tjr:TherJR_1470. These are probably homologs, not this organism's own genes.

1. (2R)-O-phospho-3-sulfolactate sulfo-lyase, EC 4.4.1.19
   (2R)-Phosphosulfolactate ⇌ Phosphoenolpyruvate + Sulfite  (cytosol)
   Genes: tjr:TherJR_1470 or meb:Abm4_0691 or agi:FSB73_00150

2. Fructose-Bisphosphate Aldolase, Putative, EC 4.1.2.13
   Glycerone-phosphate + Glyceraldehyde3-phosphate ⇌ D-fructose-1,6-bisphosphate  (cytosol)
   Genes: cbu:CBU_1778 or cbc:CbuK_1341

3. Fructose-1,6-Bisphosphatase, Putative / D-Fructose-1,6-Bisphosphate 1-Phosphohydrolase, Putative / Fbpase, Putative, EC 3.1.3.11
   H2O + D-fructose-1,6-bisphosphate ⇌ Phosphate + D-fructose-6-phosphate  (cytosol)
   Genes: cbc:CbuK_1341

4. Phosphofructokinase, EC 2.7.1.11
   ATP + D-fructose-6-phosphate ⇌ ADP + H+ + D-fructose-1,6-bisphosphate  (cytosol)
   Genes: cbc:CbuK_1135 or cbc:CbuK_0538

5. (R)-2-phospho-3-sulfolactate phosphohydrolase, EC 3.1.3.71
   (2R)-Phosphosulfolactate + H2O → (2R)-3-Sulfolactate + Phosphate  (cytosol)
   Genes: cbs:COXBURSA331_A1552

6. 5,10-methylenetetrahydromethanopterin:glycine hydroxymethyltransferase, EC 2.1.2.-, 2.1.2.1
   H4MPT + L-Serine ⇌ 5,10-Methylenetetrahydromethanopterin + H2O + Glycine  (cytosol)
   Genes: cbc:CbuK_1492

7. L-glutamate:coenzyme gamma-F420-2 (ADP-forming), EC 6.3.2.32
   Coenzyme F420 + ATP + L-Glutamate → 5-O-({[(2S)-1-{[(1S)-1-carboxylato-4-{[(1S)-1-carboxylato-4-{[(1S)-1,3-dicarboxylatopropyl]amino}-4-oxobutyl]amino}-4-oxobutyl]amino}-1-oxopropan-2-yl]oxy}phosphinato)-1-deoxy-1-(8-hydroxy-2,4-dioxo-2H-pyrimido[4,5-b]quinolin-3-id-10(4H)-yl)-D-ribitol + ADP + Phosphate + H+  (cytosol)
   Genes: mzh:Mzhil_0669

8. Methylamine:L-glutamate N-methyltransferase, EC 2.1.1.21
   Methanamine + L-Glutamate ⇌ N-Methyl-L-glutamate + NH3  (cytosol)
   Genes: tkm:TK90_1518

9. Formate dehydrogenase (NADP+), EC 1.17.1.10, 1.2.1.43
   NADP + Formate → NADPH + CO2  (cytosol)
   Genes: chy:CHY_0733

Genes: tjr:TherJR_1470, meb:Abm4_0691, agi:FSB73_00150, cbu:CBU_1778, cbc:CbuK_1341, cbs:COXBURSA331_A1552, cbc:CbuK_1135, cbc:CbuK_0538, cbc:CbuK_1492, mzh:Mzhil_0669, tkm:TK90_1518, chy:CHY_0733